Exchange and demand reactions in Streptomyces pluripotens
Subsystem of KBase model GCF_000802245.2, a genome-scale metabolic model of Streptomyces pluripotens. It holds 98 reactions.

Boundary reactions, extracellular space, leaves the system: Gly-Gln; ARSENOBETAINE; Amylotriose; GLCN; BET; Gly-Cys; GABA; Cytosine; D-Mannitol; Ubiquinone-8; L-methionine R-oxide; Gly-Met; Spermidine; Maltohexaose; gly-asp-L; N-Acetyl-D-glucosamine; Butyro-betaine; Gly-Phe; Ornithine; Thyminose; Glycerol-3-phosphate; Thiamin; D-Methionine; Sorbitol; Hg2+; Sucrose; Maltose; Nitrite; Ala-His; Uracil; Ursin; Cys-Gly; H2S2O3; Ala-Gln; L-Valine; Cd2+; BIOT; L-alanylglycine; Ala-Leu; L-Methionine S-oxide; GLUM; L-Arabinose; Pb; L-Idonate; L-Methionine; Allantoin; CO2; L-Arginine; Gly-Tyr; ala-L-asp-L; Gly-Leu; ala-L-glu-L; L-Lysine; Nitrate; gly-glu-L; met-L-ala-L; L-Leucine; Ubiquinol-8; 4-Hydroxy-benzylalcohol; D-Ribose; gly-pro-L; Glycerol; PPi; Putrescine; TRHL; L-Proline; Glycine; Salicin; L-Isoleucine; Dulcose; D-Mannose; HYXN; ala-L-Thr-L; crotonobetaine; gly-asn-L; D-Fructose.
Boundary reactions, extracellular space, both ways: Fe2+; Ni2+; Ca2+; O2; H+; Sulfate; Cl-; Mn2+; fe3; K+; Co2+; Phosphate; Cu2+; Zn2+; Mg; D-Glucose; NH3; Na+; H2O.
Boundary reactions, cytosol, leaves the system: Biomass; glycogen(n-1); S-Adenosyl-4-methylthio-2-oxobutanoate.